Path2Models BMID000000141612: Styrene degradation
Organism: Sulfolobus solfataricus (strain ATCC 35092 / DSM 1617 / JCM 11322 / P2)
5 reactions and 8 genes.
The model assigns no subsystems; reactions are grouped by the KEGG pathway of their KEGG reaction, so a group may be only a fragment of its pathway. Arrows are two-way because the pipeline did not curate directions.

- H(+) + 4-maleylacetoacetate ⇌ homogentisate + dioxygen in the intracellular. Homogentisate:oxygen 1,2-oxidoreductase (decyclizing) (EC 1.13.11.5), encoded by SSO_RS07470 [SSO1533] or MetaCyc_GCH2_1440_MONOMER.
- H(+) + 2-Hydroxy-6-oxoocta-2,4,7-trienoate ⇌ dioxygen + 3-Vinylcatechol in the intracellular. R05404 (EC 1.13.11.2), encoded by SSO_RS06025 [SSO1223] or hpaD [SSO2054].
- H(+) + H2O + 2-phenylacetamide ⇌ H(+) + NH4(+) + phenylacetate in the intracellular. 2-phenylacetamide amidohydrolase (EC 3.5.1.4), encoded by SSO_RS10355 [SSO2122].
- H2O + acrylamide ⇌ acrylate + NH4(+) in the intracellular. R05551 (EC 3.5.1.4, 3.5.1.49), encoded by SSO_RS10355 [SSO2122] or MetaCyc_GCH2_1986_MONOMER.
- acetate + acryloyl-CoA(4-) ⇌ acrylate + acetyl-CoA(4-) in the intracellular. R05509 (EC 2.8.3.12), encoded by SSO_RS05375 [SSO1083] or SSO_RS05380 [SSO1085].

Genes: SSO_RS07470, MetaCyc_GCH2_1440_MONOMER, SSO_RS10355, SSO_RS05375, SSO_RS05380, MetaCyc_GCH2_1986_MONOMER, SSO_RS06025, hpaD